# De Novo Triacylglycerol Biosynthesis TG(20:3(8Z,11Z,14Z)/20:3(8Z,11Z,14Z)/20:5(5Z,8Z,11Z,14Z,17Z)) (SMP0067952, PW068962)

Organism: Mus musculus
Category: Metabolic

## Reactions and transport
1. NADH + Dihydroxyacetone phosphate + Hydrogen Ion => NAD + Glycerol 3-phosphate; enzyme: Glycerol-3-phosphate dehydrogenase [NAD(+)], cytoplasmic (Gpd1)
2. Dihomo-gamma-Linolenoyl-CoA + Glycerol 3-phosphate => Coenzyme A + LPA(20:3(8Z,11Z,14Z)/0:0); enzyme: Glycerol-3-phosphate acyltransferase 1, mitochondrial (Gpam)
3. Transport: LPA(20:3(8Z,11Z,14Z)/0:0) [Mitochondrial Outer Membrane] => LPA(20:3(8Z,11Z,14Z)/0:0) [Endoplasmic Reticulum Membrane]
4. Dihomo-gamma-Linolenoyl-CoA + LPA(20:3(8Z,11Z,14Z)/0:0) => Coenzyme A + PA(20:3(8Z,11Z,14Z)/20:3(8Z,11Z,14Z)); enzyme: 1-acyl-sn-glycerol-3-phosphate acyltransferase beta (Agpat2)
5. Water + PA(20:3(8Z,11Z,14Z)/20:3(8Z,11Z,14Z)) => DG(20:3(8Z,11Z,14Z)/20:3(8Z,11Z,14Z)/0:0) + Phosphate; enzyme: Phosphatidate phosphatase LPIN1 (Lpin1)
6. Eicosapentaenoyl-CoA + DG(20:3(8Z,11Z,14Z)/20:3(8Z,11Z,14Z)/0:0) => Coenzyme A + TG(20:3(8Z,11Z,14Z)/20:3(8Z,11Z,14Z)/20:5(5Z,8Z,11Z,14Z,17Z)); enzyme: Diacylglycerol O-acyltransferase 1 (Dgat1)

## Linked pathways
Glycolysis via Dihydroxyacetone phosphate

## Proteins
Diacylglycerol O-acyltransferase 1 (Dgat1, Q9Z2A7); Glycerol-3-phosphate acyltransferase 1, mitochondrial (Gpam, Q61586); Phosphatidate phosphatase LPIN1 (Lpin1, Q91ZP3); 1-acyl-sn-glycerol-3-phosphate acyltransferase beta (Agpat2, Q8K3K7); Glycerol-3-phosphate dehydrogenase [NAD(+)], cytoplasmic (Gpd1, P13707)

## Metabolites
Coenzyme A; DG(20:3(8Z,11Z,14Z)/20:3(8Z,11Z,14Z)/0:0); Dihomo-gamma-Linolenoyl-CoA; Dihydroxyacetone phosphate; Eicosapentaenoyl-CoA; Glycerol 3-phosphate; Hydrogen Ion; LPA(20:3(8Z,11Z,14Z)/0:0); NAD; NADH; PA(20:3(8Z,11Z,14Z)/20:3(8Z,11Z,14Z)); Phosphate; TG(20:3(8Z,11Z,14Z)/20:3(8Z,11Z,14Z)/20:5(5Z,8Z,11Z,14Z,17Z)); Water

## Summary
A triglyceride (TG, triacylglycerol, TAG, or triacylglyceride) is an ester derived from glycerol and three fatty acids. Triglycerides are the main constituents of body fat in humans and other animals, as well as vegetable fat. They are also present in the blood to enable the bidirectional transference of adipose fat and blood glucose from the liver, and are a major component of human skin oils (Wikipedia). De novo biosynthesis of triglycerides is also known as the phosphatidic acid pathway, and it is mainly associated with the liver and adipose tissue. All membrane-localized enzymes are coloured dark green in the image. First, dihydroxyacetone phosphate (or glycerone phosphate) from glycolysis is used by the cytosolic enzyme glycerol-3-phosphate dehydrogenase [NAD(+)] to synthesize sn-glycerol 3-phosphate. Second, the mitochondrial outer membrane enzyme glycerol-3-phosphate acyltransferase esterifies an acyl-group to the sn-1 position of sn-glycerol 3-phosphate to form 1-acyl-sn-glycerol 3-phosphate (lysophosphatidic acid or LPA). The next three steps are localized to the endoplasmic reticulum membrane. The enzyme 1-acyl-sn-glycerol-3-phosphate acyltransferase converts LPA into phosphatidic acid (1,2-diacyl-sn-glycerol 3-phosphate) by esterifying an acyl-group to the sn-2 position of the glycerol backbone. Next, magnesium-dependent phosphatidate phosphatase catalyzes the conversion of phosphatidic acid into diacylglycerol. Last, the enzyme diacylglycerol O-acyltransferase synthesizes triacylglycerol from diacylglycerol and a fatty acyl-CoA.